UTP and CTP dephosphorylation II in Hyphomicrobium nitrativorans
Subsystem of Hyphomicrobium-nitrativorans (paromita98/RECONSTRUCTION-OF-GENOME-SCALE-METABOLIC-MODEL), a genome-scale metabolic model of Hyphomicrobium nitrativorans. It holds 7 reactions and 5 genes.

- H2O + ATP → H+ + ADP + Phosphate in the cytosol. ATP phosphohydrolase (protein-secreting) (EC 7.1.2.2, 3.6.3.14), encoded by NC_022997_1_518634_520154 or NC_022997_1_2006866_2005238 or NC_022997_1_491681_490935 or NC_022997_1_75925_74909.
- H2O + UTP → H+ + Phosphate + UDP in the cytosol. UTP phosphohydrolase (EC 3.6.1.15), no gene assigned.
- H2O + GTP → H+ + Phosphate + GDP in the cytosol. GTP phosphohydrolase (vesicle-releasing) (EC 3.6.1.15), no gene assigned.
- NH3 + ATP + UTP → 2 H+ + ADP + Phosphate + CTP in the cytosol. UTP:ammonia ligase(ADP-forming) (EC 6.3.4.2), encoded by NC_022997_1_1732153_1730531.
- H2O + CTP → H+ + Phosphate + CDP in the cytosol. CTP phosphohydrolase (EC 3.6.1.15), no gene assigned.
- H2O + ATP + L-Glutamine + UTP → 2 H+ + ADP + Phosphate + L-Glutamate + CTP in the cytosol. UTP:L-glutamine amido-ligase (ADP-forming) (EC 6.3.4.2), encoded by NC_022997_1_1732153_1730531.
- H2O + ITP → H+ + Phosphate + IDP in the cytosol. ITP phosphohydrolase (EC 3.6.1.15), no gene assigned.

Genes: NC_022997_1_518634_520154, NC_022997_1_2006866_2005238, NC_022997_1_491681_490935, NC_022997_1_75925_74909, NC_022997_1_1732153_1730531